Lactobacillus composti DSM 18527 = JCM 14202 (Tjmoutinho/Lactobacillus): D-Alanine metabolism
Organism: Agrilactobacillus composti DSM 18527 = JCM 14202
3 reactions and 3 genes.
The model file names no subsystems; reactions are grouped by the subsystem or pathway that their identifiers have in BiGG, VMH, KEGG or MetaCyc, so a group may be only a fragment of its pathway.

1. alanine racemase (rxn00283_c), EC 5.1.1.1
   L-Alanine <-> D-Alanine  (cytosol)
   Genes: 1423734_._3_._peg_._599 or 1423734_._3_._peg_._1097

2. D-Alanine:2-oxoglutarate aminotransferase (rxn00849_c), EC 2.6.1.21
   2-Oxoglutarate + D-Alanine <-> Pyruvate + D-Glutamate  (cytosol)
   Genes: 1423734_._3_._peg_._1662

3. D-AlanineD-Alanine ligase (ADP-forming) (rxn00851_c), EC 6.3.2.4
   ATP + 2 D-Alanine -> ADP + Phosphate + H+ + Ala-Ala  (cytosol)

Genes: 1423734_._3_._peg_._1662, 1423734_._3_._peg_._599, 1423734_._3_._peg_._1097